MetaCyc:serotonin and melatonin biosynthesis II in an organism or community that the file does not name
Subsystem of Model Exported from COBRA Toolbox (emilpaulitz/PCM), a genome-scale metabolic model of an organism or community that the file does not name. It holds 8 reactions and 2 genes.

1. transport of tryptophan
   L-Tryptophan [chloroplast] -> L-Tryptophan [cytosol] + Melatonin biosynthesis ex-/import constraint [chloroplast]

2. transport of 5-methoxytryptamine
   5-Methoxytryptamine [cytosol] + Melatonin biosynthesis ex-/import constraint [chloroplast] -> 5-Methoxytryptamine [chloroplast]

3. SNAT reaction producing melatonin
   [FA0705] CoA 2:0 [Acetyl coenzyme A] + 5-Methoxytryptamine + 0.607485 prot_Q7X9V3 -> Melatonin + Coenzyme A  (chloroplast)
   Genes: At1g32070

4. transport of melatonin
   Melatonin [chloroplast] -> Melatonin [cytosol] + Melatonin precursor export pseudo metabolite [chloroplast]

5. transport of serotonin
   Serotonin [cytosol] + Melatonin biosynthesis ex-/import constraint [chloroplast] -> Serotonin [chloroplast]

6. acetyl-CoA:aralkylamine N-acetyltransferase, EC 2.3.1.87
   [FA0705] CoA 2:0 [Acetyl coenzyme A] + Serotonin + 0.234352 prot_Q9C666 -> N-Acetylserotonin + Coenzyme A  (chloroplast)
   Genes: At1g26220
   Rhea 25217, 25218; KEGG R02911; MetaNetX MNXR146465
   Note: Imported from aragem model, gpr from Uniprot

7. transport of N-Acetylserotonin
   N-Acetylserotonin [chloroplast] -> N-Acetylserotonin [cytosol] + Melatonin precursor export pseudo metabolite [chloroplast]

8. acetyl-CoA:aralkylamine N-acetyltransferase, EC 2.3.1.87
   [FA0705] CoA 2:0 [Acetyl coenzyme A] + Serotonin + 0.307261 prot_Q7X9V3 -> N-Acetylserotonin + Coenzyme A  (chloroplast)
   Genes: At1g32070
   Rhea 25217, 25218; KEGG R02911; MetaNetX MNXR146465
   Note: Imported from aragem model, gpr from Uniprot

Genes: At1g26220, At1g32070